. (ModelSEED/MicrobiomeNotebooks): Alanine, aspartate and glutamate metabolism
Organism: Parabacteroides johnsonii DSM 18315
18 reactions and 37 genes.
The model file names no subsystems; reactions are grouped by the subsystem or pathway that their identifiers have in BiGG, VMH, KEGG or MetaCyc, so a group may be only a fragment of its pathway.

1. Carbon-dioxide:ammonia ligase (ADP-forming,carbamate-phosphorylating) (rxn00113_c0), EC 6.3.4.16, 6.3.4.16-
   H2O + 2 ATP + CO2 + NH3 => 2 ADP + Phosphate + 3 H+ + Carbamoylphosphate  (cytosol)
   Genes: HENFFC_10030

2. (S)-1-pyrroline-5-carboxylate:NADP+ oxidoreductase (rxn00504_c0), EC 1.5.1.12
   2 H2O + NADP + 1-Pyrroline-5-carboxylate <=> NADPH + L-Glutamate + H+  (cytosol)
   Genes: HENFFC_00130

3. L-Alanine:2-oxoglutarate aminotransferase (rxn00191_c0), EC 2.6.1.2
   2-Oxoglutarate + L-Alanine <=> Pyruvate + L-Glutamate  (cytosol)
   Genes: HENFFC_11105

4. L-Alanine:NAD+ oxidoreductase (deaminating) (rxn00278_c0), EC 1.4.1.1
   H2O + NAD + L-Alanine <=> NADH + NH3 + Pyruvate + H+  (cytosol)
   Genes: HENFFC_16845

5. L-Glutamate:ammonia ligase (ADP-forming) (rxn00187_c0), EC 6.3.1.2
   ATP + NH3 + L-Glutamate => ADP + Phosphate + L-Glutamine + H+  (cytosol)
   Genes: HENFFC_11155 or HENFFC_05960 or HENFFC_08035 or HENFFC_19625 or HENFFC_11155 or HENFFC_08035 or HENFFC_19625

6. L-aspartate:L-glutamine amido-ligase (AMP-forming) (rxn00416_c0), EC 6.3.5.4
   H2O + ATP + L-Aspartate + L-Glutamine => PPi + AMP + L-Glutamate + 2 H+ + L-Asparagine  (cytosol)
   Genes: HENFFC_07035 or HENFFC_07995 or HENFFC_15465

7. L-Glutamate:NADP+ oxidoreductase (deaminating) (rxn00184_c0), EC 1.4.1.3, 1.4.1.4
   H2O + NADP + L-Glutamate <=> NADPH + NH3 + 2-Oxoglutarate + H+  (cytosol)
   Genes: HENFFC_11285 or HENFFC_11320 or HENFFC_07990 or HENFFC_07985 or HENFFC_08505 or HENFFC_16630 or HENFFC_16810 or HENFFC_17385

8. L-Aspartate:2-oxoglutarate aminotransferase (rxn00260_c0), EC 2.6.1.1
   2-Oxoglutarate + L-Aspartate <=> L-Glutamate + Oxaloacetate  (cytosol)
   Genes: HENFFC_04020 or HENFFC_07615 or HENFFC_11105 or HENFFC_17125 or HENFFC_18395 or HENFFC_04020

9. L-glutamate 1-carboxy-lyase (4-aminobutanoate-forming) (rxn00194_c0), EC 4.1.1.15
   L-Glutamate + H+ => CO2 + GABA  (cytosol)
   Genes: HENFFC_15985

10. L-Glutamate:NADP+ oxidoreductase (transaminating) (rxn00085_c0), EC 1.4.1.13
   NADP + 2 L-Glutamate <=> NADPH + 2-Oxoglutarate + L-Glutamine + H+  (cytosol)
   Genes: HENFFC_07990 and (HENFFC_07985 or HENFFC_08505 or HENFFC_16630 or HENFFC_16810 or HENFFC_17385)

11. L-Glutamine amidohydrolase (rxn00189_c0), EC 3.5.1.2, 3.5.1.38, 6.3.5.4
   H2O + L-Glutamine => NH3 + L-Glutamate  (cytosol)
   Genes: HENFFC_08050 and (HENFFC_07580 or HENFFC_15980) and (HENFFC_07965 or HENFFC_17980) and HENFFC_07970

12. L-glutamine:D-fructose-6-phosphate isomerase (deaminating) (rxn00555_c0), EC 2.6.1.16
   L-Glutamine + D-fructose-6-phosphate => L-Glutamate + D-Glucosamine phosphate  (cytosol)

13. L-Asparagine amidohydrolase (rxn00342_c0), EC 3.5.1.1, 3.5.1.38
   H2O + L-Asparagine => NH3 + L-Aspartate  (cytosol)
   Genes: HENFFC_07910 or HENFFC_08150

14. L-Aspartic acid:oxygen oxidoreductase (deaminating) (rxn00262_c0), EC 1.4.3.16, 1.4.3.2
   H2O + O2 + L-Aspartate => NH3 + H2O2 + Oxaloacetate  (cytosol)
   Genes: HENFFC_16195

15. L-Aspartate:ammonia ligase (AMP-forming) (rxn00340_c0), EC 6.3.1.1, 6.3.5.4
   ATP + NH3 + L-Aspartate => PPi + AMP + 2 H+ + L-Asparagine  (cytosol)
   Genes: HENFFC_19345

16. L-aspartate 4-carboxy-lyase (L-alanine-forming) (rxn00279_c0), EC 4.1.1.12
   L-Aspartate + H+ => CO2 + L-Alanine  (cytosol)
   Genes: HENFFC_07525

17. L-Citrulline:L-aspartate ligase (AMP-forming) (rxn01434_c0), EC 6.3.4.5
   ATP + L-Aspartate + Citrulline => PPi + AMP + 2 H+ + L-Argininosuccinate  (cytosol)
   Genes: HENFFC_00180

18. 2-(Nomega-L-arginino)succinate arginine-lyase (fumarate-forming) (rxn00802_c0), EC 4.3.2.1
   L-Argininosuccinate <=> L-Arginine + Fumarate  (cytosol)
   Genes: HENFFC_19225